One subsystem of SRR9220579.asm1 (Gibbons-Lab/2021_microbiome_course_data), a genome-scale metabolic model of an organism or community that the file does not name: 5 reactions and 12 genes.
The model file names no subsystems; reactions are grouped by the subsystem or pathway that their identifiers have in BiGG, VMH, KEGG or MetaCyc, so a group may be only a fragment of its pathway.

1. 2-dehydro-3-deoxy-phosphogluconate aldolase, EC 4.1.3.16, 4.1.3.42
   4 Hydroxy 2 oxoglutarate <=> Glyoxylate + Pyruvate  (cytosol)
   Genes: k141_1521_16 or k141_1552_22
   Rhea 18169, 18170; KEGG R00470; MetaNetX MNXR97219

2. Glyoxylate oxidase
   Glyoxylate + H2O + NAD+ => 2 H+ + NADH + Oxalate  (cytosol)
   Genes: k141_488_2 or k141_97_42
   MetaNetX MNXR100304

3. Glycolate oxidase, EC 1.1.3.15
   Glycolate + O2 => Glyoxylate + Hydrogen peroxide  (cytosol)
   Genes: k141_216_46 or (k141_216_44 and k141_216_45) or (k141_216_44 and k141_216_45 and k141_216_46)
   Rhea 25311, 25312; KEGG R00475; MetaNetX MNXR100338

4. (3R)-3-Hydroxybutanoyl-CoA hydro-lyase, EC 4.2.1.55
   (R)-3-Hydroxybutyryl-CoA <=> Crotonoyl-CoA + H2O  (cytosol)
   Genes: k141_1715_33 or k141_1715_34 or k141_1715_75
   MetaNetX MNXR94890

5. Tartronate semialdehyde reductase (NADP)
   2-Hydroxy-3-oxopropanoate + H+ + NADPH => (R)-Glycerate + NADP+  (cytosol)
   Genes: k141_1515_15 or k141_1674_5

Subsystem: Glyoxylate and dicarboxylate metabolism